One subsystem of Path2Models BMID000000142811, a genome-scale metabolic model of Chlamydia trachomatis L2/434/Bu(f): 1 reaction and 1 gene.
The model assigns no subsystems; reactions are grouped by the KEGG pathway of their KEGG reaction, so a group may be only a fragment of its pathway. Arrows are two-way because the pipeline did not curate directions.

reaction | equation | compartment | EC | gene rule | PMID
D-glyceraldehyde-3-phosphate aldose-ketose-isomerase | glycerone phosphate <=> D-glyceraldehyde 3-phosphate | intracellular | 5.3.1.1 | MetaCyc_GJU4_346_MONOMER | -

Subsystem: Inositol phosphate metabolism